262209.27 (emmamglass/ProbioticsAndWomensHealth): Glycerolipid metabolism
Organism: Janibacter melonis
9 reactions and 16 genes.
The model file names no subsystems; reactions are grouped by the subsystem or pathway that their identifiers have in BiGG, VMH, KEGG or MetaCyc, so a group may be only a fragment of its pathway.
The model names genes by KEGG entries, such as mab:MAB_4351. These are probably homologs, not this organism's own genes.

1. Triacylglycerol acylhydrolase, EC 3.1.1.3
   Triglyceride + H2O ⇌ 1,2-Diacyl-sn-glycerol + H+ + Fatty acid  (cytosol)
   Genes: mab:MAB_4351 or jme:EEW87_003495 or rop:ROP_15770

2. Acyl-Coa:1,2-Diacyl-Sn-Glycerol O-Acyltransferase, EC 2.3.1.20
   CoA + Triglyceride ⇌ 1,2-Diacyl-sn-glycerol + Acyl-CoA  (cytosol)
   Genes: jme:EEW87_004115

3. UDPglucose:1,2-diacylglycerol 3-D-glucosyltransferase, EC 2.4.1.157, 2.4.1.336
   1,2-Diacyl-sn-glycerol + UDP-glucose ⇌ Glcbeta1->3acyl2Gro + UDP  (cytosol)
   Genes: tvn:NIES2134_117790

4. ATP:1,2-diacylglycerol 3-phosphotransferase, EC 2.7.1.107
   ATP + 1,2-Diacyl-sn-glycerol ⇌ 1,2-diacyl-sn-glycerol 3-phosphate + ADP + H+  (cytosol)
   Genes: jme:EEW87_000070 or apr:Apre_0330 or jme:EEW87_002835 or jme:EEW87_007435

5. Diacylglycerol Acylhydrolase, EC 3.1.1.3, 3.1.1.79
   H2O + 1,2-Diacyl-sn-glycerol ⇌ Carboxylic acid + H+ + Glyceride  (cytosol)
   Genes: mab:MAB_4351 or jme:EEW87_003495 or rop:ROP_15770

6. Monoacylglycerol Acylhydrolase, EC 3.1.1.23, 3.1.1.79
   Glyceride + H2O ⇌ Glycerol + Carboxylic acid + H+  (cytosol)
   Genes: rce:RC1_3255 or nad:NCTC11293_02625

7. ATP:glycerol 3-phosphotransferase, EC 2.7.1.30
   ATP + Glycerol ⇌ ADP + H+ + Glycerol-3-phosphate  (cytosol)
   Genes: jme:EEW87_005585 or amd:AMED_4411

8. Sn-Glycerol-3-Phosphate Phosphohydrolase, EC 3.1.3.21
   Glycerol-3-phosphate + H2O → Glycerol + Phosphate  (cytosol)
   Genes: jme:EEW87_006275 or gom:D7316_01316

9. D-Glyceraldehyde:Nad+ Oxidoreductase, EC 1.2.1.3
   H2O + NAD + D-Glyceraldehyde → NADH + 2 H+ + Glycerate  (cytosol)
   Genes: sld:T261_0279